Gut microbiome atlas model msp_0021: genome-scale metabolic model of Bacteroides xylanisolvens (metagenomic species pangenome msp_0021)
An automatically built model of a metagenomic species pangenome from the Human Gut Microbiome Atlas. It has no gene rules.

The model has 2048 reactions, 1910 metabolites and 0 genes. Metabolites by compartment: cytosol 1747, boundary 158, extracellular 4, extracellularC 1.
The model file names no subsystems; reactions are grouped by the subsystem or pathway that their identifiers have in BiGG, VMH, KEGG or MetaCyc, so a group may be only a fragment of its pathway.

Subsystems (reactions, genes):
- Reactions with no subsystem: 620, 0
- Transport: 171, 0
- Exchange and demand reactions: 148, 0
- Purine metabolism: 75, 0
- Pyrimidine metabolism: 55, 0
- Fatty acid biosynthesis: 48, 0
- Porphyrin and chlorophyll metabolism: 34, 0
- Arginine and proline metabolism: 32, 0
- Cysteine and methionine metabolism: 28, 0
- Glycine, serine and threonine metabolism: 28, 0
- Amino sugar and nucleotide sugar metabolism: 27, 0
- Pentose and glucuronate interconversions: 22, 0
- Valine, leucine and isoleucine degradation: 22, 0
- Starch and sucrose metabolism: 21, 0
- Pentose phosphate pathway: 21, 0
- Glycolysis / Gluconeogenesis: 19, 0
- Alanine, aspartate and glutamate metabolism: 19, 0
- Fructose and mannose metabolism: 19, 0
- Nicotinate and nicotinamide metabolism: 18, 0
- Galactose metabolism: 18, 0
- Phenylalanine, tyrosine and tryptophan biosynthesis: 18, 0
- Ubiquinone and other terpenoid-quinone biosynthesis: 18, 0
- Glycerophospholipid metabolism: 18, 0
- Aminoacyl-tRNA biosynthesis: 18, 0
- Glycerolipid metabolism: 17, 0
- One carbon pool by folate: 17, 0
- Terpenoid backbone biosynthesis: 17, 0
- Lysine biosynthesis: 16, 0
- Histidine metabolism: 16, 0
- Pyruvate metabolism: 14, 0
- Folate biosynthesis: 14, 0
- Pantothenate and CoA biosynthesis: 13, 0
- Glyoxylate and dicarboxylate metabolism: 13, 0
- Vitamin B6 metabolism: 13, 0
- Propanoate metabolism: 13, 0
- Valine, leucine and isoleucine biosynthesis: 13, 0
- Lipopolysaccharide biosynthesis: 13, 0
- Thiamine metabolism: 12, 0
- Drug metabolism - other enzymes: 12, 0
- Citrate cycle (TCA cycle): 11, 0
- Riboflavin metabolism: 10, 0
- Tryptophan metabolism: 10, 0
- Butanoate metabolism: 10, 0
- Fatty Acid Degradation: 10, 0
- Steroid hormone biosynthesis: 10, 0
- Glutathione metabolism: 9, 0
- beta-Alanine metabolism: 9, 0
- Methane metabolism: 8, 0
- Phenylalanine metabolism: 8, 0
- Streptomycin biosynthesis: 8, 0
- Inositol phosphate metabolism: 8, 0
- Primary bile acid biosynthesis: 8, 0
- Selenocompound metabolism: 8, 0
- Fatty acid elongation: 8, 0
- Peptidoglycan biosynthesis: 8, 0
- Lysine degradation: 7, 0
- Tyrosine metabolism: 7, 0
- Ascorbate and aldarate metabolism: 7, 0
- Nitrogen metabolism: 6, 0
- Phosphonate and phosphinate metabolism: 6, 0
- Sphingolipid metabolism: 6, 0
- Biotin metabolism: 5, 0
- Chloroalkane and chloroalkene degradation: 5, 0
- Benzoate degradation: 4, 0
- Taurine and hypotaurine metabolism: 4, 0
- D-Glutamine and D-glutamate metabolism: 4, 0
- D-Alanine metabolism: 3, 0
- Sulfur metabolism: 3, 0
- Cyanoamino acid metabolism: 3, 0
- Penicillin and cephalosporin biosynthesis: 3, 0
- Aminobenzoate degradation: 3, 0
- Limonene and pinene degradation: 3, 0
- Lipoic acid metabolism: 3, 0
- alpha-Linolenic acid metabolism: 3, 0
- Nitrotoluene degradation: 3, 0
- Carbon fixation in photosynthetic organisms: 2, 0
- 4-hydroxyphenylacetate degradation: 2, 0
- L-idonate degradation: 2, 0
- C5-Branched dibasic acid metabolism: 2, 0
- D-Arginine and D-ornithine metabolism: 2, 0
- enterobacterial common antigen biosynthesis: 2, 0
- Phenylpropanoid biosynthesis: 2, 0
- Butirosin and neomycin biosynthesis: 2, 0
- Naphthalene degradation: 2, 0
- glycine betaine biosynthesis IV (from glycine): 2, 0
- tetrahydropteridine recycling: 2, 0
- Biosynthesis of unsaturated fatty acids: 2, 0
- superpathway of fatty acid biosynthesis II (plant): 2, 0
- Retinol metabolism: 2, 0
- (aminomethyl)phosphonate degradation: 1, 0
- Tropane, piperidine and pyridine alkaloid biosynthesis: 1, 0
- pyruvate fermentation to acetate and lactate I: 1, 0
- superoxide radicals degradation: 1, 0
- glucose and glucose-1-phosphate degradation: 1, 0
- Carbon fixation pathways in prokaryotes: 1, 0
- superpathway of chorismate metabolism: 1, 0
- S-methyl-5-thio-alpha-D-ribose 1-phosphate degradation II: 1, 0
- pentose phosphate pathway (oxidative branch) I: 1, 0
- trehalose biosynthesis I: 1, 0
- sorbitol biosynthesis II: 1, 0
- beta-alanine biosynthesis II: 1, 0
- choline-O-sulfate degradation: 1, 0
- Synthesis and degradation of ketone bodies: 1, 0
- superpathway of (Kdo)2-lipid A biosynthesis: 1, 0
- succinoglycan biosynthesis: 1, 0
- D-arabinose degradation II: 1, 0
- sedoheptulose bisphosphate bypass: 1, 0
- homospermidine biosynthesis: 1, 0
- L-lysine biosynthesis I: 1, 0
- Polyketide sugar unit biosynthesis: 1, 0
- glycocholate metabolism (bacteria): 1, 0
- phenylmercury acetate degradation: 1, 0
- superpathway of seleno-compound metabolism: 1, 0
- lactose degradation II: 1, 0
- Polycyclic aromatic hydrocarbon degradation: 1, 0
- Chlorocyclohexane and chlorobenzene degradation: 1, 0
- Styrene degradation: 1, 0
- poly(ribitol phosphate) wall teichoic acid biosynthesis I (B. subtilis): 1, 0
- acetyl-CoA fermentation to butanoate II: 1, 0
- unsaturated, even numbered fatty acid beta-oxidation: 1, 0
- Isoflavonoid biosynthesis: 1, 0
- Biosynthesis of ansamycins: 1, 0
- Metabolism of xenobiotics by cytochrome P450: 1, 0
- colanic acid building blocks biosynthesis: 1, 0
- kojibiose degradation: 1, 0
- oxalate degradation II: 1, 0
- long-chain fatty acid activation: 1, 0
- N-Glycan biosynthesis: 1, 0
- S-adenosyl-L-methionine cycle I: 1, 0
- Ether lipid metabolism: 1, 0
- Salmonella enterica serotype O:4 O antigen biosynthesis (group B1): 1, 0
- Glycosphingolipid biosynthesis - ganglio series: 1, 0
- UREA CYCLE: 1, 0
- vancomycin resistance I: 1, 0
- Geraniol degradation: 1, 0
- superpathway of cytosolic glycolysis (plants), pyruvate dehydrogenase and TCA cycle: 1, 0
- palmitate biosynthesis I (animals and fungi): 1, 0
- superpathway of branched chain amino acid biosynthesis: 1, 0
- spermine and spermidine degradation I: 1, 0
- Xylene degradation: 1, 0
- superpathway of phospholipid biosynthesis I (bacteria): 1, 0
- fructoselysine and psicoselysine degradation: 1, 0
- Flavone and flavonol biosynthesis: 1, 0
- 1,5-anhydrofructose degradation: 1, 0
- sulfide oxidation III (persulfide dioxygenase): 1, 0
- ketogluconate metabolism: 1, 0
- ATP biosynthesis: 1, 0
- L-leucine degradation I: 1, 0

Biomass reaction Biomass_Bacteria: 54.613 H2O + 59.98 ATP + 0.001787 NAD + 4.5e-05 NADH + 0.000335 NADPH + 0.000112 NADP + 0.000168 CoA + 0.01128 NH3 + 0.000223 FAD + 0.000223 Pyridoxal phosphate + 0.000223 S-Adenosyl-L-methionine + 0.000279 Acetyl-CoA + 0.2557 L-Glutamate + 0.000223 Heme + 0.003008 Mn2+ + 0.5953 Glycine + 0.003008 Zn2+ + 0.4991 L-Alanine + 0.2091 GTP + 0.3334 L-Lysine + 0.2342 L-Aspartate + 0.000223 GSH + 0.00376 Sulfate + 0.2874 L-Arginine + 0.1298 CTP + 0.2557 L-Glutamine + 0.2097 L-Serine + 0.000223 TPP + 0.003008 Cu2+ + 0.1493 L-Methionine + 0.1401 UTP + 0.004512 Ca2+ + 0.05523 L-Tryptophan + 0.18 L-Phenylalanine + 0.134 L-Tyrosine + 3.1e-05 Malonyl-CoA + 9.8e-05 Succinyl-CoA + 0.08899 L-Cysteine + 0.000223 Tetrahydrofolate + 0.004512 Cl- + 0.4378 L-Leucine + 0.02481 dATP + 0.03327 Putrescine + 0.0921 L-Histidine + 0.000223 5-10-Methylenetetrahydrofolate + 0.2148 L-Proline + 0.2342 L-Asparagine + 0.003008 Co2+ + 0.4119 L-Valine + 0.2465 L-Threonine + 0.000223 10-Formyltetrahydrofolate + 0.000223 Chorismate + 0.000223 Riboflavin + 0.02561 dGTP + 0.007519 Mg + 0.006744 Spermidine + 0.2823 L-Isoleucine + 0.000223 5-Methyltetrahydrofolate + 0.02561 dCTP + 0.02481 TTP + 0.000223 Siroheme + 5.5e-05 Bactoprenyl diphosphate + 0.006767 Fe2+ + 0.006767 fe3 + 0.001345 two linked disacharide tripeptide murein units (uncrosslinked, middle of chain) + 0.000605 two disacharide linked murein units, tripeptide crosslinked tetrapeptide (A2pm->D-ala) (middle of chain) + 0.005381 two linked disacharide tetrapeptide murein units (uncrosslinked, middle of chain) + 0.005448 two disacharide linked murein units, tetrapeptide corsslinked tetrapeptide (A2pm->D-ala) (middle of chain) + 0.000673 three disacharide linked murein units (tetrapeptide crosslinked tetrapeptide (A2pm->D-ala) & tetrapeptide corsslinked tetrapeptide (A2pm->D-ala)) (middle of chain) => 59.81 ADP + 58.8062 Phosphate + 0.7498 PPi + 59.81 H+ + Biomass